Methane metabolism in Mycoplasmoides pneumoniae 85138
Subsystem of 1263760.3 (emmamglass/PATHGENN), a genome-scale metabolic model of Mycoplasmoides pneumoniae 85138. It holds 5 reactions and 6 genes.
The model file names no subsystems; reactions are grouped by the subsystem or pathway that their identifiers have in BiGG, VMH, KEGG or MetaCyc, so a group may be only a fragment of its pathway.
The model names genes by KEGG entries, such as mpn:MPN576. These are probably homologs, not this organism's own genes.

reaction | equation | compartment | EC | gene rule | PMID
rxn15964_c: 5,10-methylenetetrahydromethanopterin:glycine hydroxymethyltransferase | H4MPT + L-Serine <-> 5,10-Methylenetetrahydromethanopterin + H2O + Glycine | cytosol | 2.1.2.-, 2.1.2.1 | mpn:MPN576 | -
rxn16238_c: L-glutamate:coenzyme gamma-F420-2 (ADP-forming) | Coenzyme F420 + ATP + L-Glutamate -> 5-O-({[(2S)-1-{[(1S)-1-carboxylato-4-{[(1S)-1-carboxylato-4-{[(1S)-1,3-dicarboxylatopropyl]amino}-4-oxobutyl]amino}-4-oxobutyl]amino}-1-oxopropan-2-yl]oxy}phosphinato)-1-deoxy-1-(8-hydroxy-2,4-dioxo-2H-pyrimido[4,5-b]quinolin-3-id-10(4H)-yl)-D-ribitol + ADP + Phosphate + H+ | cytosol | 6.3.2.32 | pbut:DTO10_04465 or anr:Ana3638_16390 | -
rxn38970_c: RXN-2962 | S-(Hydroxymethyl)glutathione + NAD <-> S-Formylglutathione + NADH + H+ | cytosol | 1.-.-.-, 1.1.1.284 | phb:HYN04_09505 | -
rxn31335_c: Fructose-Bisphosphate Aldolase, Putative | Glycerone-phosphate + Glyceraldehyde3-phosphate <-> D-fructose-1,6-bisphosphate | cytosol | 4.1.2.13 | mpn:MPN025 | -
rxn34257_c: Phosphofructokinase | ATP + D-fructose-6-phosphate <-> ADP + H+ + D-fructose-1,6-bisphosphate | cytosol | 2.7.1.11 | mpn:MPN302 | -

Genes: mpn:MPN576, pbut:DTO10_04465, anr:Ana3638_16390, phb:HYN04_09505, mpn:MPN025, mpn:MPN302